A KEGG organism pathway
Organism: Clostridioides difficile CD196 (Prokaryotes > Bacteria > Clostridia > Clostridioides)
Genes are placed on KEGG's reference pathway by orthology. The organism may not use every step.

[Genes]
- CD196_1078: putative glycosyltransferase [K02851; EC 2.7.8.33, 2.7.8.35]
- CD196_0985: putative uncharacterized protein [K19294]
- CD196_2383: putative polysaccharide O-acetylase [K19294]
- cysA (CD196_1518): serine acetyltransferase [K00640; EC 2.3.1.30]

This pathway is Exopolysaccharide biosynthesis - Clostridioides difficile CD196.
KEGG pathway cdc00543
Class: Metabolism > Glycan biosynthesis and metabolism
